Lysine metabolism in Pseudomonas putida KT2440
Subsystem of Pseudomonas putida KT2440 (matthiaskoenig/cy3sbml), a genome-scale metabolic model of Pseudomonas putida KT2440. It holds 18 reactions.
The model file names no subsystems; reactions are grouped by the subsystem or pathway that their identifiers have in BiGG, VMH, KEGG or MetaCyc, so a group may be only a fragment of its pathway.

reaction | equation | compartment | EC | gene rule | PMID
L-aminoadipate-semialdehyde dehydrogenase (NADH) | H2O + M L 2 Aminoadipate 6 semialdehyde - + NAD+ => M L 2 Aminoadipate - + 2 H+ + NADH | cytosol | 1.2.1.31 | - | -
R 2 aminoadipate - transaminase | L-Glutamate + M 2 Oxoadipate - <=> M L 2 Aminoadipate - + 2-Oxoglutarate | cytosol | 2.6.1.39 | - | -
5-aminopentanoate:2-oxoglutarate aminotransferase | 2-Oxoglutarate + 5-Aminopentanoate <=> L-Glutamate + 5-Oxopentanoate | cytosol | 2.6.1.48 | - | -
glutarate-semialdehyde:NAD+ oxidoreductase | H2O + 5-Oxopentanoate + NAD+ <=> 2 H+ + Glutarate + NADH | cytosol | 1.2.1.20 | - | -
glutaryl-CoA synthetase | Glutarate + ATP + CoA => Glutaryl-CoA + Phosphate + ADP | cytosol | 6.2.1.6 | - | -
Glutaryl-CoA dehydrogenase (citosol) | Glutaryl-CoA + H+ + FAD => CO2 + FADH2 + Crotonoyl-CoA | cytosol | 1.3.8.6, 1.3.99.7 | - | -
Cadaverine aminotranferase | 2-Oxoglutarate + 1,5-Diaminopentane => H2O + L-Glutamate + H+ + Piperideine | cytosol | - | - | -
Piperideine dehydrogenase | 2 H2O + NAD+ + Piperideine => H+ + NADH + 5-Aminopentanoate | cytosol | 1.5.1 | - | -
D Lysine2 oxoglutarate aminotransferase | 2-Oxoglutarate + D-Lysine <=> D-Glutamate + 6-Amino-2-oxohexanoate | cytosol | - | - | -
PPD2CSPp spontaneous cyclization reaction | 6-Amino-2-oxohexanoate <=> H2O + delta1-Piperideine-2-carboxylate | cytosol | - | - | -
L PipecolateNADP 2 oxidoreductase | delta1-Piperideine-2-carboxylate + NADPH + H+ => L-Pipecolate + NADP+ | cytosol | 1.5.1.1, 1.5.1.21, 1.5.1.25 | - | -
L Pipecolateoxygen 1 6 oxidoreductase | L-Pipecolate + O2 => H+ + 2,3,4,5-Tetrahydropyridine-2-carboxylate + Hydrogen peroxide | cytosol | 1.5.3.7 | - | -
D Lysinepyruvate aminotransferase | Pyruvate + D-Lysine <=> 6-Amino-2-oxohexanoate + D-Alanine | cytosol | - | - | -
Lysine oxygenase | O2 + L-Lysine => H2O + CO2 + H+ + 5-Aminopentanamide | cytosol | 1.13.12.2 | - | -
APENTAMAH | H2O + 5-Aminopentanamide => Ammonia + 5-Aminopentanoate | cytosol | 3.5.1.30 | - | -
Lysine racemase | L-Lysine <=> D-Lysine | cytosol | 5.1.1.5, 5.1.1.9 | - | -
2 Oxoadipatelipoamde 2 oxidoreductase decarboxylating and acceptor succinylating | M Lipoamide - + H+ + M 2 Oxoadipate - => CO2 + S-Glutaryldihydrolipoamide | cytosol | 1.2.4.2 | - | -
Glutaryl CoAdihydrolipoamide S succinyltransferase | S-Glutaryldihydrolipoamide + CoA => Glutaryl-CoA + M Dihydrolipoamide - | cytosol | 2.3.1.61 | - | -